Gut microbiome atlas model msp_0324: Glycerophospholipid metabolism
Organism: Alistipes sp. cv1 (metagenomic species pangenome msp_0324)
12 reactions.
The model file names no subsystems; reactions are grouped by the subsystem or pathway that their identifiers have in BiGG, VMH, KEGG or MetaCyc, so a group may be only a fragment of its pathway.

- NADH + H+ + Glycerone-phosphate => NAD + Glycerol-3-phosphate in the cytosol. sn-Glycerol-3-phosphate:NAD+ 2-oxidoreductase (EC 1.1.1.8, 1.1.1.94, 1.1.1.261), no gene assigned.
- Glycerol-3-phosphate + CDP-diacylglycerol => CMP + Phosphatidylglycerophosphate in the cytosol. CDPdiacylglycerol:sn-glycerol-3-phosphate 3-phosphatidyltransferase (EC 2.7.8.5), no gene assigned.
- H2O + Phosphatidylglycerophosphate => Phosphate + H+ + Phosphatidylglycerol in the cytosol. Phosphatidylglycerophosphate phosphohydrolase (EC 3.1.3.27), no gene assigned.
- 2 Phosphatidylglycerol <=> Glycerol + Cardiolipin in the cytosol. cardiolipin synthase (EC 2.7.8.-), no gene assigned.
- H2O + Glycerophosphocholine => Glycerol-3-phosphate + Choline in the cytosol. sn-Glycero-3-phosphocholine glycerophosphohydrolase (EC 3.1.4.2, 3.1.4.46), no gene assigned.
- H2O + Glycerophosphoethanolamine => Glycerol-3-phosphate + Aminoethanol in the cytosol. sn-Glycero-3-phosphoethanolamine glycerophosphohydrolase (EC 3.1.4.2, 3.1.4.46), no gene assigned.
- CTP + 1,2-diacyl-sn-glycerol 3-phosphate <=> PPi + CDP-diacylglycerol in the cytosol. CTP:phosphatidate cytidyltransferase (EC 2.7.7.41), no gene assigned.
- H+ + ps_BS => CO2 + Phosphatidylethanolamine in the cytosol. Phsophatidyl-L-serine carboxy-lyase (EC 4.1.1.65), no gene assigned.
- H2O + Phosphatidylethanolamine => Carboxylic acid + H+ + L-1-Lysophosphatidylethanolamine in the cytosol. Phosphatidylethanolamine 1-acylhydrolase (EC 3.1.1.32), no gene assigned.
- S-Adenosyl-L-methionine + Phosphoethanolamine => S-Adenosyl-homocysteine + H+ + N-Methylethanolamine phosphate in the cytosol. S-Adenosyl-L-methionine:ethanolamine-phosphate N-methyltransferase (EC 2.1.1.103), no gene assigned.
- S-Adenosyl-homocysteine + H+ + Phosphocholine => S-Adenosyl-L-methionine + Phosphodimethylethanolamine in the cytosol. S-Adenosyl-L-methionine:phosphodimethylethanolamine (EC 2.1.1.103), no gene assigned.
- S-Adenosyl-L-methionine + N-Methylethanolamine phosphate => S-Adenosyl-homocysteine + H+ + Phosphodimethylethanolamine in the cytosol. S-Adenosyl-L-methionine:methylethanolamine phosphate (EC 2.1.1.103), no gene assigned.